Path2Models BMID000000141952: Riboflavin metabolism
Organism: Haemophilus influenzae F3047
11 reactions and 13 genes.
The model assigns no subsystems; reactions are grouped by the KEGG pathway of their KEGG reaction, so a group may be only a fragment of its pathway. Arrows are two-way because the pipeline did not curate directions.

1. ATP:FMN adenylyltransferase (MNXR55426_i), EC 2.7.7.2
   H(+) + ATP + flavin mononucleotide <-> diphosphate(3-) + FAD  (intracellular)
   Genes: HICON_04360 or MetaCyc_GJ9O_158_MONOMER

2. GTP 7,8-8,9-dihydrolase (diphosphate-forming) (MNXR2835_i), EC 3.5.4.25
   3 H2O + GTP <-> 2 H(+) + diphosphate(3-) + formate + 2,5-diamino-4-hydroxy-6-(5-phosphonatoribosylamino)pyrimidine(3-)  (intracellular)
   Genes: HICON_12640 or MetaCyc_GJ9O_1029_MONOMER

3. 2,5-Diamino-6-hydroxy-4-(5-phosphoribosylamino)-pyrimidine 2-aminohydrolase (MNXR1583_i), EC 3.5.4.26
   H(+) + H2O + 2,5-diamino-4-hydroxy-6-(5-phosphonatoribosylamino)pyrimidine(3-) <-> NH4(+) + 5-amino-6-(5-phospho-D-ribosylamino)uracil  (intracellular)
   Genes: HICON_04560 or MetaCyc_GJ9O_178_MONOMER

4. 5-amino-6-(5-phosphoribitylamino)uracil:NADP+ 1'-oxidoreductase (MNXR745_i), EC 1.1.1.193
   H(+) + 5-amino-6-(5-phospho-D-ribosylamino)uracil + NADPH <-> 5-amino-6-(5-phospho-D-ribitylamino)uracil + NADP(+)  (intracellular)
   Genes: HICON_04560 or MetaCyc_GJ9O_178_MONOMER

5. R07280 (MNXR4352_i), EC 3.1.3.-
   5-amino-6-(D-ribitylamino)uracil + phosphate <-> 5-amino-6-(5-phospho-D-ribitylamino)uracil + H2O  (intracellular)

6. D-ribulose 5-phosphate formate-lyase (L-3,4-dihydroxybutan-2-one 4-phosphate-forming) (MNXR55201_i), EC 4.1.99.12
   H(+) + 1-deoxy-L-glycero-tetrulose 4-phosphate + formate <-> D-ribulose 5-phosphate(2-)  (intracellular)
   Genes: HICON_06360 or MetaCyc_GJ9O_359_MONOMER

7. riboflavin-5-phosphate phosphohydrolase (acid optimum) (MNXR54973_i), EC 3.1.3.-, 3.1.3.2
   H2O + flavin mononucleotide <-> riboflavin + phosphate  (intracellular)
   Genes: HICON_09220

8. ATP:riboflavin 5'-phosphotransferase (MNXR55877_i), EC 2.7.1.26
   H(+) + flavin mononucleotide + ADP <-> riboflavin + ATP  (intracellular)
   Genes: HICON_04360 or MetaCyc_GJ9O_158_MONOMER

9. 6,7-Dimethyl-8-(1-D-ribityl)lumazine:6,7-dimethyl-8-(1-D-ribityl)lumazine 2,3-butanediyltransferase (MNXR4584_i), EC 2.5.1.9
   H(+) + riboflavin + 5-amino-6-(D-ribitylamino)uracil <-> H(+) + 2 6,7-dimethyl-8-(1-D-ribityl)lumazine  (intracellular)
   Genes: HICON_00430 or MetaCyc_GJ9O_1381_MONOMER or MetaCyc_GJ9O_1650_MONOMER

10. 5-amino-6-(D-ribitylamino)uracil butanedionetransferase (MNXR55878_i), EC 2.5.1.78, 2.5.1.9
   H(+) + 6,7-dimethyl-8-(1-D-ribityl)lumazine + 2 H2O + phosphate <-> H(+) + 1-deoxy-L-glycero-tetrulose 4-phosphate + 5-amino-6-(D-ribitylamino)uracil  (intracellular)
   Genes: HICON_17890 or MetaCyc_GJ9O_1381_MONOMER

11. CTP:riboflavin 5'-phosphotransferase (MNXR57281_i), EC 2.7.1.161
   H(+) + CDP + flavin mononucleotide <-> riboflavin + CTP(3-)  (intracellular)
   Genes: HICON_04360

Genes: HICON_06360, MetaCyc_GJ9O_359_MONOMER, HICON_04360, MetaCyc_GJ9O_158_MONOMER, HICON_09220, HICON_12640, MetaCyc_GJ9O_1029_MONOMER, HICON_04560, MetaCyc_GJ9O_178_MONOMER, HICON_17890, MetaCyc_GJ9O_1381_MONOMER, HICON_00430, MetaCyc_GJ9O_1650_MONOMER